# DNA replication - Saccharolobus islandicus HVE10/4
KEGG pathway sih03030
Organism: Saccharolobus islandicus HVE10/4 (Prokaryotes > Archaea > Thermoproteota > Saccharolobus)
Genes are placed on KEGG's reference pathway by orthology. The organism may not use every step.
Class: Genetic Information Processing > Replication and repair

Genes:
- SiH_1987: TOPRIM domain protein [K02316; EC 2.7.7.101]
- SiH_0184: ribonuclease HII [K03470; EC 3.1.26.4]
- SiH_1986: DNA polymerase B exonuclease [K02319; EC 2.7.7.7]
- SiH_0714: DNA polymerase elongation subunit (family B) [K02319; EC 2.7.7.7]
- SiH_1542: DNA polymerase B region [K02319; EC 2.7.7.7]
- SiH_1312: MCM family protein [K10726; EC 5.6.2.3]
- SiH_1133: DNA primase small subunit, PriSL [K02683; EC 2.7.7.102]
- SiH_1537: DNA primase, large subunit [K18882]
- SiH_1134: proliferating cell nuclear antigen PcnA [K04802]
- SiH_1673: proliferating cell nuclear antigen PcnA [K04802]
- SiH_1681: proliferating cell nuclear antigen [K04802]
- SiH_1319: Replication factor C [K04801]
- SiH_1318: AAA ATPase central domain protein [K04800]
- SiH_1902: XPG I domain protein [K04799; EC 3.1.-.-]
- SiH_1890: DNA ligase I, ATP-dependent Dnl1 [K10747; EC 6.5.1.1, 6.5.1.6, 6.5.1.7]
